Gut microbiome atlas model msp_0844c: Chloroalkane and chloroalkene degradation
Organism: Campylobacter concisus 2 (metagenomic species pangenome msp_0844c)
5 reactions.
The model file names no subsystems; reactions are grouped by the subsystem or pathway that their identifiers have in BiGG, VMH, KEGG or MetaCyc, so a group may be only a fragment of its pathway.

1. Chloroacetaldehyde:NAD+ oxidoreductase (rxn03598), EC 1.2.1.3
   H2O + NAD + 2-Chloroethanal => NADH + 2 H+ + Chloroacetic acid  (cytosol)

2. trans-3-Chloro-2-propene-1-ol:NAD+ oxidoreductase (rxn14054), EC 1.1.1.1
   NAD + trans-3-Chloro-2-propene-1-ol <=> NADH + H+ + 3-Chloroallyl aldehyde  (cytosol)

3. rxn03552, EC 1.2.1.3
   H2O + 3-Chloroallyl aldehyde => 3 H+ + trans-3-Chloroacrylic acid  (cytosol)

4. cis-3-Chloro-2-propene-1-ol:NAD+ oxidoreductase (rxn14089), EC 1.1.1.1
   NAD + cis-3-Chloro-2-propene-1-ol <=> NADH + H+ + cis-3-Chloroallyl aldehyde  (cytosol)

5. rxn06890, EC 1.2.1.3
   H2O + cis-3-Chloroallyl aldehyde => 3 H+ + cis-3-Chloroacrylic acid  (cytosol)